Peptidoglycan biosynthesis in an organism or community that the file does not name
Subsystem of pruned_model (marichards/methanococcus), a genome-scale metabolic model of an organism or community that the file does not name. It holds 3 reactions and 3 genes.
The model file names no subsystems; reactions are grouped by the subsystem or pathway that their identifiers have in BiGG, VMH, KEGG or MetaCyc, so a group may be only a fragment of its pathway.

- H2O + Bactoprenyl_diphosphate -> H + Phosphate + Undecaprenylphosphate in the cytosol. Undecaprenyl-diphosphate phosphohydrolase (EC 3.6.1.27), encoded by fig|267377.1.peg.1144.
- Undecaprenylphosphate + UDP-N-acetylmuramoyl-L-alanyl-D-glutamyl-6-carboxy-L-lysyl-D-alanyl-_D-alanine -> UMP + Undecaprenyl-diphospho-N-acetylmuramoyl-L-alanyl-D-glutamyl-meso-2-6-diaminopimeloyl-D-alanyl-D-alanine in the cytosol. UDPMurAc(oyl-L-Ala-D-gamma-Glu-L-Lys-D-Ala-D-Ala):undecaprenyl- (EC 2.7.8.13), encoded by fig|267377.1.peg.1423.
- UDP-N-acetylglucosamine + Undecaprenyl-diphospho-N-acetylmuramoyl-L-alanyl-D-glutamyl-meso-2-6-diaminopimeloyl-D-alanyl-D-alanine -> UDP + Undecaprenyl-diphospho-N-acetylmuramoyl-N-acetylglucosamine-L-ala-D-glu-meso-2-6-diaminopimeloyl-D-ala-D-ala in the cytosol. UDP-N-acetylglucosamine-N-acetylmuramyl-(pentapeptide)pyrophosphoryl-undecaprenol N-acetylglucosamine transferase (EC 2.4.1.227), encoded by fig|267377.1.peg.403.

Genes: fig|267377.1.peg.1144, fig|267377.1.peg.403, fig|267377.1.peg.1423